Organism: Mus musculus
Category: Metabolic
Propagated by homology from PW017754

Reactions among these elements:
1. Dihydroxyacetone phosphate + NADH => Glycerol 3-phosphate + NAD; enzyme: Glycerol-3-phosphate dehydrogenase [NAD(+)], cytoplasmic (Gpd1)
2. Tetradecanoyl-CoA  + Glycerol 3-phosphate => Coenzyme A + LysoPA(14:0/0:0); enzyme: Glycerol-3-phosphate acyltransferase (Gpam), glycerol-3-phosphate acyltransferase
3. LysoPA(14:0/0:0) + Clupanodonoyl-CoA => Coenzyme A + PA(14:0/22:5(7Z,10Z,13Z,16Z,19Z)); enzyme: 1-Acyl-sn-glycerol-3-phosphate acyltransferase (Agpat2)
4. PA(14:0/22:5(7Z,10Z,13Z,16Z,19Z)) + Water => DG(14:0/22:5(7Z,10Z,13Z,16Z,19Z)/0:0) + Phosphate; enzyme: Phosphatidate phosphatase (Lpin1)
5. DG(14:0/22:5(7Z,10Z,13Z,16Z,19Z)/0:0) + Oleoyl-CoA => TG(14:0/22:5(7Z,10Z,13Z,16Z,19Z)/18:1(9Z)) + Coenzyme A; enzyme: Diacylglycerol O-acyltransferase

Proteins:
Glycerol-3-phosphate dehydrogenase [NAD(+)], cytoplasmic (Gpd1, P13707)

Metabolites:
Clupanodonoyl-CoA; Coenzyme A; DG(14:0/22:5(7Z,10Z,13Z,16Z,19Z)/0:0); Dihydroxyacetone phosphate; Glycerol 3-phosphate; Hydrogen Ion; LysoPA(14:0/0:0); NAD; NADH; Oleoyl-CoA; PA(14:0/22:5(7Z,10Z,13Z,16Z,19Z)); Phosphate; Tetradecanoyl-CoA ; TG(14:0/22:5(7Z,10Z,13Z,16Z,19Z)/18:1(9Z)); Water

Summary:
A triglyceride (TG, triacylglycerol, TAG, or triacylglyceride) is an ester derived from glycerol and three fatty acids. Triglycerides are the main constituents of body fat in humans and other animals, as well as vegetable fat. They are also present in the blood to enable the bidirectional transference of adipose fat and blood glucose from the liver, and are a major component of human skin oils. (Wikipedia) De novo biosynthesis of triglycerides is also known as the phosphatidic acid pathway, and it is mainly associated with the liver and adipose tissue. All membrane-localized enzymes are coloured dark green in the image. First, dihydroxyacetone phosphate (or glycerone phosphate) from glycolysis is used by the cytosolic enzyme glycerol-3-phosphate dehydrogenase [NAD(+)] to synthesize sn-glycerol 3-phosphate. Second, the mitochondrial outer membrane enzyme glycerol-3-phosphate acyltransferase esterifies an acyl-group to the sn-1 position of sn-glycerol 3-phosphate to form 1-acyl-sn-glycerol 3-phosphate (lysophosphatidic acid or LPA). The next three steps are localized to the endoplasmic reticulum membrane. The enzyme 1-acyl-sn-glycerol-3-phosphate acyltransferase converts LPA into phosphatidic acid (1,2-diacyl-sn-glycerol 3-phosphate) by esterifying an acyl-group to the sn-2 position of the glycerol backbone. Next, magnesium-dependent phosphatidate phosphatase catalyzes the conversion of phosphatidic acid into diacylglycerol. Last, the enzyme diacylglycerol O-acyltransferase synthesizes triacylglycerol from diacylglycerol and a fatty acyl-CoA.

Pathway: De Novo Triacylglycerol Biosynthesis TG(14:0/22:5(7Z,10Z,13Z,16Z,19Z)/18:1(9Z)) (PW133879)